Yoonia_vestfoldensis (zimmermann-kogadeeva-group/Practical_Metabolic_modelling): Purine metabolism (De novo)
Organism: Yoonia vestfoldensis
3 reactions and 4 genes.
The model file names no subsystems; reactions are grouped by the subsystem or pathway that their identifiers have in BiGG, VMH, KEGG or MetaCyc, so a group may be only a fragment of its pathway.

1. Phosphoribosylamine---glycine ligase, EC 6.3.4.13
   ATP + Glycine + 5-Phospho-beta-D-ribosylamine ⇌ ADP + N1-(5-Phospho-D-ribosyl)glycinamide + H+ + Phosphate  (cytosol)
   Genes: 314232_SAMN02436109_GCA_000152785_00410

2. Phosphoribosylformylglycinamidine cyclo-ligase, EC 6.3.3.1
   ATP + 2-(Formamido)-N1-(5-phospho-D-ribosyl)acetamidine → ADP + 5-amino-1-(5-phospho-D-ribosyl)imidazole + Phosphate + H+  (cytosol)
   Genes: 314232_SAMN02436109_GCA_000152785_00667

3. Phosphoribosylaminoimidazole carboxylase  ATP dependent
   5-amino-1-(5-phospho-D-ribosyl)imidazole + ATP + CO2 + H2O → 5-amino-1-(5-phospho-D-ribosyl)imidazole-4-carboxylate + ADP + 2 H+ + Phosphate  (cytosol)
   Genes: 314232_SAMN02436109_GCA_000152785_01699 and 314232_SAMN02436109_GCA_000152785_01700